bin_015 (David-Lee86/min-com-choc): peptidoglycan recycling I
Organism: an organism or community that the file does not name
12 reactions and 15 genes.

1. N-acetylmuramic acid L-alanine amidase (RXN0-5225)
   GlcNAc-1,6-anhMurNAc-L-Ala-γ-D-Glu-DAP-D-Ala + H2O → N-acetyl-β-D-glucosamine-1,6-anhydro-N-acetyl-β-D-muramate + L-alanyl-γ-D-glutamyl-meso-2,6-diaminopimeloyl-D-alanine  (cytosol)
   Genes: bin_015_contig11_11945_12412_+

2. RXN0-5226
   N-acetyl-β-D-glucosamine-1,6-anhydro-N-acetyl-β-D-muramate + H2O → N-acetyl-β-D-glucosamine + 1,6-anhydro-N-acetyl-β-muramate  (cytosol)
   Genes: (bin_015_contig18_3_746_-) or (bin_015_contig4_96357_96524_+)

3. ATP:1,6-anhydro-N-acetyl-beta-muramate 6-phosphotransferase (RXN0-4621)
   1,6-anhydro-N-acetyl-β-muramate + ATP + H2O → H+ + N-acetyl-D-muramate 6-phosphate + ADP  (cytosol)
   Genes: bin_015_contig26_55347_56441_-

4. MurNAc-6-P etherase (RXN0-4641)
   N-acetyl-D-muramate 6-phosphate + H2O ⇌ N-acetyl-D-glucosamine 6-phosphate + (R)-lactate  (cytosol)
   Genes: bin_015_contig18_1948_2913_-

5. N-Acetyl-D-glucosamine-6-phosphate amidohydrolase (NAG6PDEACET-RXN)
   N-acetyl-D-glucosamine 6-phosphate + H2O → D-glucosamine 6-phosphate + acetate  (cytosol)
   Genes: (bin_015_contig14_64778_65680_-) or (bin_015_contig14_64575_64835_-)

6. D-Glucosamine 1-phosphate 1,6-phosphomutase (5.4.2.10-RXN)
   D-glucosamine 6-phosphate ⇌ α-D-glucosamine 1-phosphate  (cytosol)
   Genes: (bin_015_contig8_50437_50745_-) or (bin_015_contig8_50784_51731_-)

7. Acetyl-CoA:D-glucosamine-1-phosphate N-acetyltransferase (2.3.1.157-RXN)
   acetyl-CoA + α-D-glucosamine 1-phosphate → N-acetyl-α-D-glucosamine 1-phosphate + coenzyme A + H+  (cytosol)
   Genes: (bin_015_contig1_227257_227589_-) or (bin_015_contig1_227636_228256_-) or (bin_015_contig1_228253_228690_-)

8. UTP:N-acetyl-alpha-D-glucosamine-1-phosphate uridylyltransferase (NAG1P-URIDYLTRANS-RXN)
   UTP + N-acetyl-α-D-glucosamine 1-phosphate + H+ → UDP-N-acetyl-α-D-glucosamine + diphosphate  (cytosol)
   Genes: (bin_015_contig1_227257_227589_-) or (bin_015_contig1_227636_228256_-) or (bin_015_contig1_228253_228690_-)

9. Phosphoenolpyruvate:UDP-N-acetyl-D-glucosamine (UDPNACETYLGLUCOSAMENOLPYRTRANS-RXN)
   UDP-N-acetyl-α-D-glucosamine + phosphoenolpyruvate → UDP-N-acetyl-α-D-glucosamine-enolpyruvate + phosphate  (cytosol)
   Genes: bin_015_contig3_12545_13291_+

10. UDP-N-acetylmuramate:NADP+ oxidoreductase (UDPNACETYLMURAMATEDEHYDROG-RXN)
   H+ + NADPH + UDP-N-acetyl-α-D-glucosamine-enolpyruvate → NADP+ + UDP-N-acetyl-α-D-muramate  (cytosol)
   Genes: (bin_015_contig11_117446_117874_-) or (bin_015_contig11_116925_117449_-)

11. RXN0-2361
   UDP-N-acetyl-α-D-muramate + L-alanyl-γ-D-glutamyl-meso-diaminopimelate + ATP → H+ + UDP-N-acetyl-α-D-muramoyl-L-alanyl-γ-D-glutamyl-meso-2,6-diaminopimelate + ADP + phosphate  (cytosol)

12. L-lysyl-D-alanine carboxypeptidase (RXN0-5227)
   L-alanyl-γ-D-glutamyl-meso-2,6-diaminopimeloyl-D-alanine + H2O → L-alanyl-γ-D-glutamyl-meso-diaminopimelate + D-alanine  (cytosol)

Genes: bin_015_contig18_3_746_-, bin_015_contig4_96357_96524_+, bin_015_contig18_1948_2913_-, bin_015_contig14_64778_65680_-, bin_015_contig14_64575_64835_-, bin_015_contig1_227257_227589_-, bin_015_contig1_227636_228256_-, bin_015_contig1_228253_228690_-, bin_015_contig3_12545_13291_+, bin_015_contig26_55347_56441_-, bin_015_contig8_50437_50745_-, bin_015_contig8_50784_51731_-, bin_015_contig11_11945_12412_+, bin_015_contig11_117446_117874_-, bin_015_contig11_116925_117449_-